Cardiolipin Biosynthesis CL(20:4(5Z,8Z,11Z,14Z)/18:0/18:1(9Z)/20:4(5Z,8Z,11Z,14Z)) (SMP0694726)

Organism: Rattus norvegicus
Category: Metabolite Pathway / Metabolic
Propagated by homology from SMP0238601

Description
Cardiolipin (CL) is an important component of the inner mitochondrial membrane where it constitutes about 20% of the total lipid composition. It is essential for the optimal function of numerous enzymes that are involved in mitochondrial energy metabolism (Wikipedia). Cardiolipin biosynthesis occurs mainly in the mitochondria, but there also exists an alternative synthesis route for CDP-diacylglycerol that takes place in the endoplasmic reticulum. This second route may supplement this pathway. All membrane-localized enzymes are coloured dark green in the image. First, dihydroxyacetone phosphate (or glycerone phosphate) from glycolysis is used by the cytosolic enzyme glycerol-3-phosphate dehydrogenase [NAD(+)] to synthesize sn-glycerol 3-phosphate. Second, the mitochondrial outer membrane enzyme glycerol-3-phosphate acyltransferase esterifies an acyl-group to the sn-1 position of sn-glycerol 3-phosphate to form 1-acyl-sn-glycerol 3-phosphate (lysophosphatidic acid or LPA). Third, the enzyme 1-acyl-sn-glycerol-3-phosphate acyltransferase converts LPA into phosphatidic acid (PA or 1,2-diacyl-sn-glycerol 3-phosphate) by esterifying an acyl-group to the sn-2 position of the glycerol backbone. PA is then transferred to the inner mitochondrial membrane to continue cardiolipin synthesis. Fourth, magnesium-dependent phosphatidate cytidylyltransferase catalyzes the conversion of PA into CDP-diacylglycerol. Fifth, CDP-diacylglycerol--glycerol-3-phosphate 3-phosphatidyltransferase synthesizes phosphatidylglycerophosphate (PGP). Sixth, phosphatidylglycerophosphatase and protein-tyrosine phosphatase dephosphorylates PGP to form phosphatidylglycerol (PG). Last, cardiolipin synthase catalyzes the synthesis of cardiolipin by transferring a phosphatidyl group from a second CDP-diacylglycerol to PG. It requires a divalent metal cation cofactor.

References
PMID 15057822, PMID 22673903, PMID 15489334, PMID 15632090